C_beijerinckii_791 (DriesClose/Validation-PaRMMoSaHN): cyanide detoxification I
Organism: an organism or community that the file does not name
3 reactions and 1 gene.

- HCN + Cysteine ⇌ H+ + H2S + L-3-Cyanoalanine in the cytosol. Cysteine hydrogen-sulfide-lyase (adding HCN) (EC 4.4.1.9), encoded by HFBJIN_22395. KEGG R02846, R03524; MetaNetX MNXR107771.
- L-Cysteine + HCN → H+ + H2S + L-3-Cyanoalanine in the cytosol. L-cysteine hydrogen-sulfide-lyase (adding HCN) (EC 4.4.1.9), encoded by HFBJIN_22395. KEGG R02846, R03524; MetaNetX MNXR107771.
- HCN + D-Cysteine → H+ + H2S + L-3-Cyanoalanine in the cytosol. Cysteine hydrogen-sulfide-lyase (adding HCN) (EC 4.4.1.9), encoded by HFBJIN_22395.